EMBL GEMs Chlorobium phaeobacteroides DSM 266: Glycolysis / Gluconeogenesis
Organism: Chlorobium phaeobacteroides DSM 266
18 reactions and 21 genes.
The model file names no subsystems; reactions are grouped by the subsystem or pathway that their identifiers have in BiGG, VMH, KEGG or MetaCyc, so a group may be only a fragment of its pathway.

1. Enolase, EC 4.2.1.11
   D-Glycerate 2-phosphate <-> H2O + Phosphoenolpyruvate  (cytosol)
   Genes: WP_011744130.1

2. Pyruvate kinase, EC 2.7.1.40
   ADP + H+ + Phosphoenolpyruvate -> ATP + Pyruvate  (cytosol)
   Genes: WP_011746259.1

3. Pyruvate-ferredoxin oxidoreductase, EC 1.2.7.1, 1.2.7.11
   CoA + Pyruvate + 2 Oxidized ferredoxin -> Acetyl-CoA + CO2 + H+ + 2 Reduced ferredoxin  (cytosol)
   Genes: WP_011744460.1

4. Glycine-cleavage complex, EC 1.8.1.4
   NAD+ + Dihydrolipolprotein -> H+ + NADH + Lipoylprotein  (cytosol)

5. Hexokinase (D-glucose:ATP), EC 2.7.1.2
   ATP + D-Glucose -> ADP + D-Glucose 6-phosphate + H+  (cytosol)
   Genes: WP_011746145.1

6. Glucose-6-phosphate isomerase, EC 5.3.1.9
   D-Glucose 6-phosphate <-> D-Fructose 6-phosphate  (cytosol)
   Genes: WP_011744962.1

7. Fructose 6-phosphate aldolase, EC 4.1.2
   D-Fructose 6-phosphate <-> Dihydroxyacetone + Glyceraldehyde 3-phosphate  (cytosol)

8. Fructose-bisphosphate aldolase, EC 4.1.2.13
   D-Fructose 1,6-bisphosphate <-> Dihydroxyacetone phosphate + Glyceraldehyde 3-phosphate  (cytosol)
   Genes: WP_011745183.1 or WP_011745819.1

9. Triose-phosphate isomerase, EC 5.3.1.1
   Dihydroxyacetone phosphate <-> Glyceraldehyde 3-phosphate  (cytosol)
   Genes: WP_011745675.1 or WP_015961245.1

10. Glyceraldehyde-3-phosphate dehydrogenase, EC 1.2.1.59
   Glyceraldehyde 3-phosphate + NAD+ + Phosphate <-> 3-Phospho-D-glyceroyl phosphate + H+ + NADH  (cytosol)
   Genes: WP_011745693.1

11. Phosphoglycerate kinase, EC 2.7.2.3
   3-Phospho-D-glycerate + ATP <-> 3-Phospho-D-glyceroyl phosphate + ADP  (cytosol)
   Genes: WP_015961245.1

12. Phosphofructokinase, EC 2.7.1.11
   ATP + D-Fructose 6-phosphate -> ADP + D-Fructose 1,6-bisphosphate + H+  (cytosol)
   Genes: WP_011744478.1 or WP_049751783.1

13. Fructose-bisphosphatase, EC 3.1.3.11
   D-Fructose 1,6-bisphosphate + H2O -> D-Fructose 6-phosphate + Phosphate  (cytosol)
   Genes: WP_011744571.1 or WP_011745623.1

14. PEPCK re, EC 4.1.1.32
   GTP + Oxaloacetate -> CO2 + GDP + Phosphoenolpyruvate  (cytosol)
   Genes: WP_011743963.1

15. Phosphoglycerate mutase, EC 5.4.2.12
   D-Glycerate 2-phosphate <-> 3-Phospho-D-glycerate  (cytosol)
   Genes: WP_011744328.1 or WP_011744515.1 or WP_011746342.1

16. Glycogen phosphorylase
   Glycogen + Phosphate -> D-Glucose 1-phosphate  (cytosol)
   Genes: WP_011744483.1

17. Glucose-1-phosphate adenylyltransferase, EC 2.7.7.27
   ATP + D-Glucose 1-phosphate + H+ -> ADPglucose + Diphosphate  (cytosol)

18. Glycogen synthase (ADPGlc), EC 2.4.1.21
   ADPglucose -> ADP + Glycogen + H+  (cytosol)
   Genes: WP_011744678.1 or WP_011746150.1

Genes: WP_011744130.1, WP_011745183.1, WP_011745819.1, WP_011744571.1, WP_011745623.1, WP_011745693.1, WP_011744483.1, WP_011744678.1, WP_011746150.1, WP_011746145.1, WP_011743963.1, WP_011744478.1, WP_049751783.1, WP_011744962.1, WP_015961245.1, WP_011744328.1, WP_011744515.1, WP_011746342.1, WP_011744460.1, WP_011746259.1, WP_011745675.1